Glutamate metabolism in Clostridium perfringens str 13
Subsystem of AGORA2 Clostridium perfringens str 13, a genome-scale metabolic model of Clostridium perfringens str 13, version 2.01. It holds 7 reactions and 13 genes.

1. glutamate racemase (GLUR), EC 5.1.1.3
   D-Glutamate ⇌ L-glutamate  (cytosol)
   Genes: 195102.6.2639.peg

2. ATP:L-glutamate 1-phosphotransferase (G1PT)
   ATP + L-glutamate + H+ ⇌ ADP + L-Glutamyl 1-phosphate  (cytosol)
   Genes: CPE_RS06805 or I6G60_RS08860 [WP_003450483.1]

3. Glutamine Synthetase (GLNS), EC 6.3.1.2
   ATP + L-glutamate + Ammonium → ADP + L-glutamine + H+ + phosphate  (cytosol)
   Genes: 195102.6.2640_20.peg

4. glutaminase (GLUN), EC 1.4.1.13, 1.4.7.1, 3.5.1.2, 3.5.1.38, 4.3.3.6, 6.3.4.2, 6.3.5.2, 6.3.5.4, 6.3.5.5
   L-glutamine + H2O → L-glutamate + Ammonium  (cytosol)
   Genes: 195102.6.2068.peg or 195102.6.652.peg

5. Glutamate Decarboxylase (GLUDC), EC 4.1.1.15
   L-glutamate + H+ → 4-Aminobutanoate + CO2  (cytosol)
   Genes: (I6G60_RS05045 [WP_003455061.1] or CPE_RS10555) or (WP_003461164.1 or CPE_RS03135)

6. glutamate dehydrogenase (NADP) (GLUDy), EC 1.4.1.4
   L-glutamate + H2O + NADP+ ⇌ 2-Oxoglutarate + H+ + NADPH + Ammonium  (cytosol)
   Genes: 195102.6.1587_8.peg

7. L-Glutamate:NADP+ oxidoreductase (transaminating) (GLUOX), EC 1.4.1.13
   2 L-glutamate + NADP+ ⇌ 2-Oxoglutarate + L-glutamine + H+ + NADPH  (cytosol)
   Genes: CPE_RS06575 and CPE_RS12810

Genes: CPE_RS06805, I6G60_RS08860, 195102.6.2640_20.peg, I6G60_RS05045, CPE_RS10555, WP_003461164.1, CPE_RS03135, 195102.6.1587_8.peg, 195102.6.2068.peg, 195102.6.652.peg, CPE_RS06575, CPE_RS12810, 195102.6.2639.peg